One subsystem of GCA_000165735.1 (dienerlab/2026_strain_course), a genome-scale metabolic model of an organism or community that the file does not name: 9 reactions and 4 genes.

1. D-glucose-6-phosphate aldose-ketose-isomerase, EC 5.3.1.9
   D-glucose-6-phosphate <=> D-fructose-6-phosphate  (cytosol)
   Genes: GL538184_1_62

2. L-glutamine:D-fructose-6-phosphate isomerase (deaminating), EC 2.6.1.16
   L-Glutamine + D-fructose-6-phosphate <=> L-Glutamate + D-Glucosamine phosphate  (cytosol)
   Genes: GL538208_1_151

3. L-glutamine:D-fructose-6-phosphate isomerase (deaminating), EC 2.6.1.16
   L-Glutamine + 6-O-phosphonato-beta-D-fructofuranose <=> L-Glutamate + D-Glucosamine phosphate  (cytosol)
   Genes: GL538208_1_151

4. D-Glucosamine 1-phosphate 1,6-phosphomutase, EC 5.4.2.10
   D-Glucosamine1-phosphate <=> D-Glucosamine phosphate  (cytosol)
   Genes: GL538208_1_142

5. beta-D-Glucose 6-phosphate ketol-isomerase, EC 5.3.1.9
   beta-D-Glucose 6-phosphate <=> D-fructose-6-phosphate  (cytosol)
   Genes: GL538184_1_62

6. alpha-D-Glucose 6-phosphate ketol-isomerase, EC 5.3.1.9
   D-glucose-6-phosphate <=> beta-D-Glucose 6-phosphate  (cytosol)
   Genes: GL538184_1_62

7. Acetyl-CoA:D-glucosamine-1-phosphate N-acetyltransferase, EC 2.3.1.157
   Acetyl-CoA + D-Glucosamine1-phosphate => H+ + CoA + N-Acetyl-D-glucosamine1-phosphate  (cytosol)
   Genes: GL538185_1_107

8. UTP:N-acetyl-alpha-D-glucosamine-1-phosphate uridylyltransferase, EC 2.7.7.23
   UTP + N-Acetyl-D-glucosamine1-phosphate <=> PPi + UDP-N-acetylglucosamine  (cytosol)
   Genes: GL538185_1_107

9. alpha-D-Glucose 6-phosphate ketol-isomerase, EC 5.3.1.9
   6-O-phosphonato-alpha-D-glucopyranose <=> 6-O-phosphonato-beta-D-fructofuranose  (cytosol)
   Genes: GL538184_1_62

Subsystem: UDP-N-acetyl-D-glucosamine biosynthesis I